One subsystem of AGORA2 Escherichia coli H591, a genome-scale metabolic model of Escherichia coli H591, version 2.01: 29 reactions and 48 genes.

- 2-Dehydro-3-deoxy-L-pentonate <-> glycolaldehyde + Pyruvate in the cytosol. 2-dehydro-3-deoxy-D-pentonate aldolase, encoded by WP_001198699.1.
- 2-Dehydro-3-deoxy-D-fuconate <-> (R)-lactaldehyde + Pyruvate in the cytosol. 2-Dehydro-3-deoxy-D-fuconate glycolaldehyde, encoded by WP_001198699.1.
- proton + (R)-lactaldehyde + Nicotinamide adenine dinucleotide - reduced <-> (R)-propane-1,2-diol + Nicotinamide adenine dinucleotide in the cytosol. lacaldehyde reductase (R-propane-1,2-diol forming) (EC 1.1.1.77), encoded by WP_000013588.1 or ECPG_RS09410. MetaNetX MNXR30684.
- D-ribulose 5-phosphate(2-) <-> D-Arabinose 5-phosphate in the cytosol. arabinose-5-phosphate isomerase (EC 5.3.1.13), encoded by ECPG_RS07095 or ECPG_RS09195. MetaNetX MNXR300.
- D-Arabinose + ATP <-> ADP + D-Arabinose 5-phosphate + proton in the cytosol. ATP:D-arabinose 5-phosphotransferase, encoded by ECPG_RS04750. MetaNetX MNXR8073.
- D-Altronate -> 2-Dehydro-3-deoxy-D-gluconate + Water in the cytosol. altronate hydrolase (EC 4.2.1.7), encoded by ECPG_RS07635 or WP_001199376.1. MetaNetX MNXR686.
- 2-Dehydro-3-deoxy-D-gluconate + ATP -> 2-Dehydro-3-deoxy-D-gluconate 6-phosphate + ADP + proton in the cytosol. 2-dehydro-3-deoxygluconokinase (EC 2.7.1.178, 2.7.1.45), encoded by ECPG_RS05610.
- 2-Dehydro-3-deoxy-D-gluconate + Nicotinamide adenine dinucleotide <-> 2,5-Diketo-3-deoxy-D-gluconate + proton + Nicotinamide adenine dinucleotide - reduced in the cytosol. 2-deoxy-D-gluconate 3-dehydrogenase, encoded by ECPG_RS09200 or WP_000603526.1.
- L-arabinose <-> L-Ribulose in the cytosol. L-arabinose isomerase (EC 5.3.1.4), encoded by (WP_000151734.1 or ECPG_RS00775) or (WP_001170701.1 or ECPG_RS13220 or ECPG_RS15385 or ECPG_RS13315). MetaNetX MNXR5440.
- 2-Deoxy-D-gluconate + Nicotinamide adenine dinucleotide <-> 3-Dehydro-2-deoxy-D-gluconate + proton + Nicotinamide adenine dinucleotide - reduced in the cytosol. 2-deoxy-D-gluconate 3-dehydrogenase, encoded by WP_000603526.1 or ECPG_RS09200.
- D-ribose <-> D-ribulose in the cytosol. D ribose aldose ketose isomerase, encoded by ECPG_RS17125. MetaNetX MNXR71594.
- L-Galactono-1,4-lactone + O2 <-> L-ascorbate + Hydrogen peroxide + proton in the cytosol. L-Galactono-1,4-lactone:oxygen 3-oxidoreductase, encoded by WP_000853969.1.
- gamma-D-Galactonolactone + Water <-> D-Galactonate + proton in the cytosol. D-Galactono-1,4-lactone hydroxyacylhydrolase, encoded by WP_000635545.1.
- ATP + D-Galacturonate <-> ADP + D-Galacturonate 1-phosphate in the cytosol. ATP:D-galacturonate 1-phosphotransferase, encoded by WP_001295424.1.
- D-glucuronate <-> D-Fructuronate in the cytosol. glucuronate isomerase (D-glucuronate) (EC 5.3.1.12), encoded by WP_000187441.1 or ECPG_RS07630. MetaNetX MNXR2849.
- D-Mannonate + Nicotinamide adenine dinucleotide <-> D-Fructuronate + proton + Nicotinamide adenine dinucleotide - reduced in the cytosol. Mannonate oxidoreductase (EC 1.1.1.57), encoded by (WP_000527753.1 or ECPG_RS15560 or ECPG_RS01730 or WP_000848214.1) or WP_000208194.1. MetaNetX MNXR3421.
- D-Galacturonate <-> D-Tagaturonate in the cytosol. glucuronate isomerase (D-galacturonate) (EC 5.3.1.12), encoded by ECPG_RS07630 or WP_000187441.1. MetaNetX MNXR84894.
- D-Altronate + Nicotinamide adenine dinucleotide <-> proton + Nicotinamide adenine dinucleotide - reduced + D-Tagaturonate in the cytosol. tagaturonate reductase (EC 1.1.1.58), encoded by ECPG_RS15700 or WP_000854624.1. MetaNetX MNXR4977.
- 3-keto-L-gulonate-6-phosphate + proton -> Carbon dioxide + L-Xylulose 5-phosphate in the cytosol. 3-keto-L-gulonate 6-phosphate decarboxylase (EC 4.1.1.85), encoded by ECPG_RS02210. MetaNetX MNXR3177.
- L-Ribulose 5-phosphate <-> L-Xylulose 5-phosphate in the cytosol. L-ribulose-5-phosphate 3-epimerase (EC 5.1.3.22, 5.-.-.-), encoded by 656408.3.3798_38.peg. MetaNetX MNXR5347.
- D-Mannonate -> 2-Dehydro-3-deoxy-D-gluconate + Water in the cytosol. D-mannonate hydrolyase (EC 4.2.1.8), encoded by WP_000438591.1 or ECPG_RS01735. MetaNetX MNXR3617.
- ATP + D-ribulose 5-phosphate(2-) <-> ADP + proton + D-Ribulose 1,5-bisphosphate in the cytosol. ATP:D-ribulose-5-phosphate 1-phosphotransferase (EC 2.7.1.19), encoded by WP_001274680.1 or ECPG_RS01125. MetaNetX MNXR8268.
- L-Ribulose 5-phosphate <-> D-xylulose 5-phosphate(2-) in the cytosol. L-ribulose-phosphate 4-epimerase (EC 5.1.3.4), encoded by WP_000888668.1 or ECPG_RS00780 or WP_001170778.1. MetaNetX MNXR4588.
- ATP + L-xylulose <-> ADP + proton + L-Xylulose 1-phosphate in the cytosol. Rhamnulokinase (EC 2.7.1.5), encoded by WP_000144050.1 or ECPG_RS03670. MetaNetX MNXR73818.
- UDPglucose <-> Water + UDP-4-dehydro-6-deoxy-D-glucose in the cytosol. UDP-glucose 4,6-hydro-lyase (UDP-4-dehydro-6-deoxy-D-glucose-forming), encoded by ECPG_RS01735 or WP_000438591.1.
- Water + 2 Nicotinamide adenine dinucleotide + UDPglucose <-> 3 proton + 2 Nicotinamide adenine dinucleotide - reduced + UDP-D-glucuronate in the cytosol. UDPglucoseNAD+ oxidoreductase (EC 1.1.1.22), encoded by ECPG_RS13335 or WP_000704853.1. MetaNetX MNXR70030.
- aldehydo-D-xylose <-> D-xylulose in the cytosol. xylose isomerase (EC 5.3.1.5), encoded by (WP_001149592.1 or ECPG_RS05415) or (ECPG_RS03030 or WP_000790009.1). MetaNetX MNXR93714.
- 3-dehydro-L-gulonate + Nicotinamide adenine dinucleotide phosphate <-> (4R,5S)-4,5,6-trihydroxy-2,3-dioxohexanoate + proton + Nicotinamide adenine dinucleotide phosphate - reduced in the cytosol. 3-Dehydro-L-gulonate:NAD+ 2-oxidoreductase (EC 1.1.1.130), encoded by ECPG_RS05365 or ECPG_RS05365. MetaNetX MNXR5409.
- (4R,5S)-4,5,6-trihydroxy-2,3-dioxohexanoate + proton + Nicotinamide adenine dinucleotide - reduced -> 3-dehydro-L-gulonate + Nicotinamide adenine dinucleotide in the cytosol. 2,3 dioxo-L-gulonate reductase (EC 1.1.1.-), encoded by ECPG_RS05365 or ECPG_RS05365. MetaNetX MNXR1722.

Subsystem: Pentose and glucuronate interconversions